A KEGG organism pathway
Organism: Variovorax paradoxus S110 (Prokaryotes > Bacteria > Betaproteobacteria > Variovorax)
Derived from the reference map by orthology, which does not show that the pathway is active here.

Genes:
Vapar_1614: ribosomal protein S1 [K02945]
Vapar_2599: ribosomal protein S2 [K02967]
Vapar_4907: ribosomal protein S3 [K02982]
Vapar_5046: ribosomal protein S4 [K02986]
Vapar_5053: ribosomal protein S5 [K02988]
Vapar_1818: ribosomal protein S6 [K02990]
Vapar_4919: ribosomal protein S7 [K02992]
Vapar_5056: ribosomal protein S8 [K02994]
Vapar_4677: ribosomal protein S9 [K02996]
Vapar_4916: ribosomal protein S10 [K02946]
Vapar_5047: ribosomal protein S11 [K02948]
Vapar_4920: ribosomal protein S12 [K02950]
Vapar_5048: ribosomal protein S13 [K02952]
Vapar_5057: ribosomal protein S14 [K02954]
Vapar_3515: ribosomal protein S15 [K02956]
Vapar_1473: ribosomal protein S16 [K02959]
Vapar_4904: ribosomal protein S17 [K02961]
Vapar_1820: ribosomal protein S18 [K02963]
Vapar_4909: ribosomal protein S19 [K02965]
Vapar_1454: ribosomal protein S20 [K02968]
Vapar_3540: ribosomal protein S21 [K02970]
Vapar_0585: ribosomal protein L1 [K02863]
Vapar_4910: ribosomal protein L2 [K02886]
Vapar_4913: ribosomal protein L3 [K02906]
Vapar_4912: ribosomal protein L4/L1e [K02926]
Vapar_5058: ribosomal protein L5 [K02931]
Vapar_5055: ribosomal protein L6 [K02933]
Vapar_0587: ribosomal protein L7/L12 [K02935]
Vapar_1821: ribosomal protein L9 [K02939]
Vapar_0586: ribosomal protein L10 [K02864]
Vapar_0584: ribosomal protein L11 [K02867]
Vapar_4678: ribosomal protein L13 [K02871]
Vapar_5060: ribosomal protein L14 [K02874]
Vapar_5051: ribosomal protein L15 [K02876]
Vapar_4906: ribosomal protein L16 [K02878]
Vapar_5044: ribosomal protein L17 [K02879]
Vapar_5054: ribosomal protein L18 [K02881]
Vapar_1476: ribosomal protein L19 [K02884]
Vapar_1873: ribosomal protein L20 [K02887]
Vapar_4218: ribosomal protein L21 [K02888]
Vapar_4908: ribosomal protein L22 [K02890]
Vapar_4911: Ribosomal protein L25/L23 [K02892]
Vapar_5059: ribosomal protein L24 [K02895]
Vapar_4346: ribosomal 5S rRNA E-loop binding protein Ctc/L25/TL5 [K02897]
Vapar_4217: ribosomal protein L27 [K02899]
Vapar_1282: ribosomal protein L28 [K02902]
Vapar_4905: ribosomal protein L29 [K02904]
Vapar_5052: ribosomal protein L30 [K02907]
Vapar_2320: ribosomal protein L31 [K02909]
Vapar_1387: ribosomal protein L32 [K02911]
Vapar_1281: ribosomal protein L33 [K02913]
Vapar_5302: ribosomal protein L34 [K02914]
Vapar_1872: ribosomal protein L35 [K02916]
Vapar_5049: ribosomal protein L36 [K02919]
Vapar_R0049: 16S ribosomal RNA [K01977]
Vapar_R0054: 16S ribosomal RNA [K01977]
Vapar_R0046: 23S ribosomal RNA [K01980]
Vapar_R0051: 23S ribosomal RNA [K01980]
Vapar_R0045: 5S ribosomal RNA [K01985]
Vapar_R0050: 5S ribosomal RNA [K01985]

The pathway described above: Ribosome - Variovorax paradoxus S110
KEGG pathway vap03010
Class: Genetic Information Processing > Translation
